1919250.0 (lanl/friendlyNets): Glycine, serine and threonine metabolism
Organism: Truepera sp. bin119
22 reactions and 35 genes.
The model file names no subsystems; reactions are grouped by the subsystem or pathway that their identifiers have in BiGG, VMH, KEGG or MetaCyc, so a group may be only a fragment of its pathway.

1. ATP:L-aspartate 4-phosphotransferase, EC 2.7.2.4
   ATP + L-Aspartate <=> 4-Phospho-L-aspartate + ADP  (cytosol)
   Genes: MCY4353299.1

2. L-Aspartate-4-semialdehyde:NADP+ oxidoreductase (phosphorylating), EC 1.2.1.11
   NADPH + H+ + 4-Phospho-L-aspartate => NADP + Phosphate + L-Aspartate4-semialdehyde  (cytosol)
   Genes: MCY4355657.1

3. L-Homoserine:NAD+ oxidoreductase, EC 1.1.1.3
   L-Homoserine + NAD <=> NADH + H+ + L-Aspartate4-semialdehyde  (cytosol)
   Genes: MCY4355506.1 or MCY4354350.1

4. L-Homoserine:NADP+ oxidoreductase, EC 1.1.1.3
   NADP + L-Homoserine <=> NADPH + H+ + L-Aspartate4-semialdehyde  (cytosol)
   Genes: MCY4355506.1 or MCY4354350.1

5. Sarcosine:oxygen oxidoreductase (demethylating), EC 1.5.3.1
   Sarcosine + H2O + O2 => Formaldehyde + H2O2 + Glycine  (cytosol)
   Genes: MCY4355562.1 or MCY4355563.1

6. glycine:lipoylprotein oxidoreductase (decarboxylating and acceptor-aminomethylating), EC 1.4.4.2
   Glycine + H+ + Lipoylprotein => S-Aminomethyldihydrolipoylprotein + CO2  (cytosol)
   Genes: MCY4354557.1 or MCY4354556.1

7. S-aminomethyldihydrolipoylprotein:(6S)-tetrahydrofolate aminomethyltransferase (ammonia-forming), EC 2.1.2.10
   Tetrahydrofolate + S-Aminomethyldihydrolipoylprotein => NH3 + 5-10-Methylenetetrahydrofolate + Dihydrolipolprotein  (cytosol)
   Genes: MCY4354558.1 and MCY4354559.1

8. 5,10-Methylenetetrahydrofolate:glycine hydroxymethyltransferase, EC 2.1.2.1
   H2O + Glycine + 5-10-Methylenetetrahydrofolate => L-Serine + Tetrahydrofolate  (cytosol)

9. L-serine ammonia-lyase, EC 4.2.1.13, 4.3.1.17, 4.3.1.19
   L-Serine => Pyruvate + NH3  (cytosol)
   Genes: MCY4354774.1 or MCY4354172.1 or MCY4354849.1

10. L-Serine:pyruvate aminotransferase, EC 2.6.1.51
   Pyruvate + L-Serine <=> Hydroxypyruvate + L-Alanine  (cytosol)
   Genes: MCY4353751.1

11. L-serine hydro-lyase [adding 1-C-(indol-3-yl)glycerol 3-phosphate; L-tryptophan and glyceraldehyde-3-phosphate-forming], EC 4.2.1.20
   L-Serine + Indoleglycerol phosphate => H2O + L-Tryptophan + Glyceraldehyde3-phosphate  (cytosol)
   Genes: MCY4355715.1 and MCY4355714.1

12. L-serine hydro-lyase (adding homocysteine; L-cystathionine-forming), EC 4.2.1.22
   L-Serine + Homocysteine => H2O + (2R)-2-azaniumyl-4-{[(2R)-2-azaniumyl-2-carboxylatoethyl]sulfanyl}butanoate  (cytosol)

13. CYSTAGLY-RXN
   H2O + (2R)-2-azaniumyl-4-{[(2R)-2-azaniumyl-2-carboxylatoethyl]sulfanyl}butanoate => NH3 + L-Cysteine + 2-Oxobutyrate  (cytosol)

14. dihydrolipoylprotein:NAD+ oxidoreductase, EC 1.8.1.4
   Dihydrolipolprotein + NAD <=> Lipoylprotein + NADH + H+  (cytosol)
   Genes: MCY4353962.1

15. L-threonine acetaldehyde-lyase (glycine-forming), EC 4.1.2.5
   L-Threonine <=> Glycine + Acetaldehyde  (cytosol)
   Genes: MCY4354171.1

16. L-Allothreonine acetaldehyde-lyase, EC 4.1.2.48, 4.1.2.49, 4.1.2.5
   L-Allothreonine <=> Glycine + Acetaldehyde  (cytosol)
   Genes: MCY4354171.1

17. ATP:L-homoserine O-phosphotransferase, EC 2.7.1.39
   ATP + L-Homoserine => O-Phospho-L-homoserine + ADP + H+  (cytosol)
   Genes: MCY4353422.1

18. O-phospho-L-homoserine phosphate-lyase (adding water;L-threonine-forming), EC 4.2.3.1, 4.2.99.2
   H2O + O-Phospho-L-homoserine => Phosphate + L-Threonine  (cytosol)
   Genes: MCY4355507.1 or MCY4355590.1 or MCY4354331.1

19. L-threonine ammonia-lyase (2-oxobutanoate-forming), EC 4.3.1.19
   L-Threonine => 2-Oxobutyrate + NH3  (cytosol)
   Genes: MCY4354849.1

20. 3-Phospho-D-glycerate:NAD+ 2-oxidoreductase, EC 1.1.1.95
   NAD + 3-Phosphoglycerate <=> 3-Phosphonooxypyruvate + NADH + H+  (cytosol)
   Genes: MCY4354924.1 or MCY4353180.1 or MCY4353733.1 or MCY4355565.1 or MCY4354502.1 or MCY4354923.1 or MCY4355286.1 or MCY4353282.1

21. L-cystathionine cysteine-lyase (deaminating; 2-oxobutanoate-forming), EC 4.4.1.1
   Cystathionine + H2O => NH3 + L-Cysteine + 2-Oxobutyrate  (cytosol)
   Genes: MCY4355374.1

22. choline dehydrogenase, EC 1.1.1.1
   NAD + Choline <=> Betaine aldehyde + NADH + H+  (cytosol)
   Genes: MCY4354120.1 or MCY4354684.1 or MCY4355674.1 or MCY4354222.1